A KEGG organism pathway
Organism: Shewanella decolorationis (Prokaryotes > Bacteria > other Gammaproteobacteria > Shewanella) (part 4 of 8)
Projected from a reference pathway through KEGG orthologs, so not all of it need apply to this organism.

Reaction sequence 41:
4) Sulfite <=> Hydrogen sulfide. Hydrogen sulfide + 3 NADP+ + 3 H2O <=> Sulfite + 3 NADPH + 3 H+ (R00858, EC 1.8.1.2). Catalysed by sulfite reductase (NADPH) flavoprotein alpha-component: D0436_05735; sulfite reductase (NADPH) hemoprotein beta-component: cysI (D0436_05740).

Reaction sequence 42:
1) Glycine + Lipoylprotein <=> [Protein]-S8-aminomethyldihydrolipoyllysine + CO2 (R03425, EC 1.4.4.2). Catalysed by glycine cleavage system P protein (glycine dehydrogenase): gcvP (D0436_04625).
2) [Protein]-S8-aminomethyldihydrolipoyllysine + Tetrahydrofolate <=> Dihydrolipoylprotein + 5,10-Methylenetetrahydrofolate + Ammonia (R04125, EC 2.1.2.10). Catalysed by glycine cleavage system T protein (aminomethyltransferase): gcvT (D0436_04615).
3) Dihydrolipoylprotein <=> Lipoylprotein. Dihydrolipoylprotein + NAD+ <=> Lipoylprotein + NADH + H+ (R03815, EC 1.8.1.4). Catalysed by dihydrolipoyl dehydrogenase: lpdA.
4) From the substrate of step 2: Glycine + Tetrahydrofolate <=> Ammonia + 5,10-Methylenetetrahydrofolate. Glycine + Tetrahydrofolate + NAD+ <=> 5,10-Methylenetetrahydrofolate + Ammonia + CO2 + NADH + H+ (R01221, EC 1.4.1.27). Catalysed by glycine cleavage system P protein (glycine dehydrogenase): gcvP; dihydrolipoyl dehydrogenase: lpdA; glycine cleavage system T protein (aminomethyltransferase): gcvT; glycine cleavage system H protein: gcvH (D0436_04620).

Reaction sequence 43:
1) 3-Methyl-2-oxobutanoic acid + Acetyl-CoA <=> alpha-Isopropylmalate. alpha-Isopropylmalate + CoA <=> Acetyl-CoA + 3-Methyl-2-oxobutanoic acid + H2O (R01213, EC 2.3.3.13). Catalysed by 2-isopropylmalate synthase: leuA (D0436_20200).
2) alpha-Isopropylmalate => (2R,3S)-3-Isopropylmalate. alpha-Isopropylmalate <=> 2-Isopropylmaleate + H2O (R03968, EC 4.2.1.33). Catalysed by 3-isopropylmalate/(R)-2-methylmalate dehydratase large subunit: leuC (D0436_20190); 3-isopropylmalate/(R)-2-methylmalate dehydratase small subunit: leuD (D0436_20185). Then: (2R,3S)-3-Isopropylmalate <=> 2-Isopropylmaleate + H2O (R04001, EC 4.2.1.33). Catalysed by 3-isopropylmalate/(R)-2-methylmalate dehydratase large subunit: leuC; 3-isopropylmalate/(R)-2-methylmalate dehydratase small subunit: leuD.
3) (2R,3S)-3-Isopropylmalate <=> 4-Methyl-2-oxopentanoate. (2R,3S)-3-Isopropylmalate + NAD+ <=> (2S)-2-Isopropyl-3-oxosuccinate + NADH + H+ (R04426, EC 1.1.1.85). Catalysed by 3-isopropylmalate dehydrogenase: leuB (D0436_20195). Then: 4-Methyl-2-oxopentanoate + CO2 <=> (2S)-2-Isopropyl-3-oxosuccinate (R01652). Non-enzymatic.

Reaction sequence 44:
1) D-Glucose 1-phosphate <=> dTDP-glucose. dTTP + D-Glucose 1-phosphate <=> Diphosphate + dTDP-glucose (R02328, EC 2.7.7.24). Catalysed by glucose-1-phosphate thymidylyltransferase: rfbA (D0436_07970).
2) dTDP-glucose <=> dTDP-4-oxo-6-deoxy-D-glucose. dTDP-glucose <=> dTDP-4-oxo-6-deoxy-D-glucose + H2O (R06513, EC 4.2.1.46). Catalysed by dTDP-glucose 4,6-dehydratase: rfbB (D0436_07950).
3) dTDP-4-oxo-6-deoxy-D-glucose <=> dTDP-4-dehydro-beta-L-rhamnose (R06514, EC 5.1.3.13). Catalysed by dTDP-4-dehydrorhamnose 3,5-epimerase: rfbC (D0436_07870), rfbC (D0436_07975).
4) dTDP-4-dehydro-beta-L-rhamnose <=> dTDP-L-rhamnose. dTDP-L-rhamnose + NADP+ <=> dTDP-4-dehydro-beta-L-rhamnose + NADPH + H+ (R02777, EC 1.1.1.133). Catalysed by dTDP-4-dehydrorhamnose reductase: D0436_14880, D0436_19890.

Reaction sequence 45 (genes listed for only part of it):
1) D-Glucose 1-phosphate <=> UDP-glucose. UTP + D-Glucose 1-phosphate <=> Diphosphate + UDP-glucose (R00289, EC 2.7.7.9). Catalysed by UTP--glucose-1-phosphate uridylyltransferase: galU (D0436_14830).
2) UDP-glucose <=> Amylose. Reaction R00292. No gene is listed for this step.
3) From the substrate of step 1: D-Glucose 1-phosphate <=> ADP-glucose. ATP + D-Glucose 1-phosphate <=> Diphosphate + ADP-glucose (R00948, EC 2.7.7.27). Catalysed by glucose-1-phosphate adenylyltransferase: glgC (D0436_15515).
4) ADP-glucose <=> Amylose. ADP-glucose + Amylose <=> ADP + Amylose (R02421, EC 2.4.1.21). Catalysed by starch synthase: D0436_15510.
5) Amylose <=> Starch (R02110, EC 2.4.1.18). Catalysed by 1,4-alpha-glucan branching enzyme: glgB (D0436_15530).

Reaction sequence 46:
1) Octanoyl-[acp] <=> [Lipoyl-carrier protein E2]-N6-octanoyl-L-lysine. Octanoyl-[acp] + Lipoyl-carrier protein E2 <=> [Lipoyl-carrier protein E2]-N6-octanoyl-L-lysine + Acyl-carrier protein (R12427, EC 2.3.1.181). Catalysed by lipoyl(octanoyl) transferase: lipB (D0436_06420).
2) [Lipoyl-carrier protein E2]-N6-octanoyl-L-lysine <=> Enzyme N6-(dihydrolipoyl)lysine. [Lipoyl-carrier protein E2]-N6-octanoyl-L-lysine + [Fe-S] cluster scaffold protein carrying a [4Fe-4S]2+ cluster + 2 S-Adenosyl-L-methionine + 2 Reduced [2Fe-2S] ferredoxin + 8 H+ <=> Enzyme N6-(dihydrolipoyl)lysine + [Fe-S] cluster scaffold protein + 2 Hydrogen sulfide + 4 Fe2+ + 2 L-Methionine + 2 5'-Deoxyadenosine + 2 Oxidized [2Fe-2S] ferredoxin (R12423, EC 2.8.1.8). Catalysed by lipoyl synthase: lipA (D0436_06415).
3) From the substrate of step 1: Octanoyl-[acp] <=> [Glycine cleavage system H]-N6-octanoyl-L-lysine. Octanoyl-[acp] + Glycine cleavage system H <=> [Glycine cleavage system H]-N6-octanoyl-L-lysine + Acyl-carrier protein (R12428, EC 2.3.1.181). Catalysed by lipoyl(octanoyl) transferase: lipB.
4) [Glycine cleavage system H]-N6-octanoyl-L-lysine <=> Dihydrolipoylprotein. [Glycine cleavage system H]-N6-octanoyl-L-lysine + [Fe-S] cluster scaffold protein carrying a [4Fe-4S]2+ cluster + 2 S-Adenosyl-L-methionine + 2 Reduced [2Fe-2S] ferredoxin + 8 H+ <=> Dihydrolipoylprotein + [Fe-S] cluster scaffold protein + 2 Hydrogen sulfide + 4 Fe2+ + 2 L-Methionine + 2 5'-Deoxyadenosine + 2 Oxidized [2Fe-2S] ferredoxin (R12424, EC 2.8.1.8). Catalysed by lipoyl synthase: lipA.

Reaction sequence 47:
1) 1,6-Anhydro-N-acetyl-beta-muramate <=> N-Acetylmuramic acid 6-phosphate. ATP + 1,6-Anhydro-N-acetyl-beta-muramate + H2O <=> ADP + N-Acetylmuramic acid 6-phosphate (R12755, EC 2.7.1.170). Catalysed by anhydro-N-acetylmuramic acid kinase: D0436_16215.
2) N-Acetylmuramic acid 6-phosphate <=> N-Acetylmuramate. N-Acetylmuramic acid 6-phosphate + H2O <=> N-Acetylmuramate + Orthophosphate (R11785, EC 3.1.3.105). Catalysed by N-acetyl-D-muramate 6-phosphate phosphatase: D0436_10135.
3) N-Acetylmuramate <=> N-Acetylmuramic acid alpha-1-phosphate. N-Acetylmuramate + ATP <=> N-Acetylmuramic acid alpha-1-phosphate + ADP (R11024, EC 2.7.1.221). Catalysed by N-acetylmuramate 1-kinase: D0436_17415.
4) N-Acetylmuramic acid alpha-1-phosphate <=> UDP-N-acetylmuramate. N-Acetylmuramic acid alpha-1-phosphate + UTP <=> UDP-N-acetylmuramate + Diphosphate (R11025, EC 2.7.7.99). Catalysed by N-acetyl-alpha-D-muramate 1-phosphate uridylyltransferase: D0436_17410.

Reaction sequence 48:
1) 3-Phospho-D-glycerate <=> 3-Phosphonooxypyruvate. 3-Phospho-D-glycerate + NAD+ <=> 3-Phosphonooxypyruvate + NADH + H+ (R01513, EC 1.1.1.95). Catalysed by D-3-phosphoglycerate dehydrogenase / 2-oxoglutarate reductase: serA (D0436_18540).
2) 3-Phosphonooxypyruvate <=> O-Phospho-L-serine. O-Phospho-L-serine + 2-Oxoglutarate <=> 3-Phosphonooxypyruvate + L-Glutamate (R04173, EC 2.6.1.52). Catalysed by phosphoserine aminotransferase: serC.
3) O-Phospho-L-serine <=> L-Serine. O-Phospho-L-serine + H2O <=> L-Serine + Orthophosphate (R00582, EC 3.1.3.3). Catalysed by phosphoserine phosphatase: serB (D0436_16600).

Reaction sequence 49:
1) Chorismate <=> Prephenate (R01715, EC 5.4.99.5). Catalysed by chorismate mutase / prephenate dehydratase: D0436_15940; chorismate mutase / prephenate dehydrogenase: tyrA (D0436_15970).
2) Prephenate <=> Phenylpyruvate. Prephenate <=> Phenylpyruvate + H2O + CO2 (R01373, EC 4.2.1.51). Catalysed by chorismate mutase / prephenate dehydratase: D0436_15940.
3) Phenylpyruvate <=> L-Phenylalanine. L-Phenylalanine + 2-Oxoglutarate <=> Phenylpyruvate + L-Glutamate (R00694, EC 2.6.1.1, 2.6.1.57, 2.6.1.9). Catalysed by aspartate aminotransferase: D0436_10170; histidinol-phosphate aminotransferase: hisC; aromatic-amino-acid transaminase: D0436_10060.

Reaction sequence 50:
1) L-Glutamate <=> L-Glutamyl 5-phosphate. ATP + L-Glutamate <=> ADP + L-Glutamyl 5-phosphate (R00239, EC 2.7.2.11). Catalysed by glutamate 5-kinase: proB (D0436_06235), proB (D0436_21380).
2) L-Glutamyl 5-phosphate <=> L-Glutamate 5-semialdehyde. L-Glutamate 5-semialdehyde + Orthophosphate + NADP+ <=> L-Glutamyl 5-phosphate + NADPH + H+ (R03313, EC 1.2.1.41). Catalysed by glutamate-5-semialdehyde dehydrogenase: D0436_06240, D0436_21385.
3) L-Glutamate 5-semialdehyde <=> (S)-1-Pyrroline-5-carboxylate. L-Glutamate 5-semialdehyde <=> (S)-1-Pyrroline-5-carboxylate + H2O (R03314). Non-enzymatic.
4) (S)-1-Pyrroline-5-carboxylate <=> L-Proline. L-Proline + NADP+ <=> (S)-1-Pyrroline-5-carboxylate + NADPH + H+ (R01251, EC 1.5.1.2). Catalysed by pyrroline-5-carboxylate reductase: D0436_07150.

Reaction sequence 51:
1) Phosphatidate <=> CDP-diacylglycerol. CTP + Phosphatidate <=> Diphosphate + CDP-diacylglycerol (R01799, EC 2.7.7.41). Catalysed by phosphatidate cytidylyltransferase: D0436_14965.
2) CDP-diacylglycerol <=> Phosphatidylserine. CDP-diacylglycerol + L-Serine <=> CMP + Phosphatidylserine (R01800, EC 2.7.8.8). Catalysed by CDP-diacylglycerol---serine O-phosphatidyltransferase: pssA (D0436_10245); CDP-diacylglycerol---serine O-phosphatidyltransferase: pssA (D0436_17205).
3) Phosphatidylserine <=> Phosphatidylethanolamine. Phosphatidylserine <=> Phosphatidylethanolamine + CO2 (R02055, EC 4.1.1.65). Catalysed by phosphatidylserine decarboxylase: psd (D0436_03775).

Reaction sequence 52:
1) Carbamoyl phosphate + L-Ornithine <=> L-Citrulline. Carbamoyl phosphate + L-Ornithine <=> Orthophosphate + L-Citrulline (R01398, EC 2.1.3.3). Catalysed by ornithine carbamoyltransferase: D0436_01550.
2) L-Citrulline + L-Aspartate <=> N-(L-Arginino)succinate. ATP + L-Citrulline + L-Aspartate <=> AMP + Diphosphate + N-(L-Arginino)succinate (R01954, EC 6.3.4.5). Catalysed by argininosuccinate synthase: D0436_01555.
3) N-(L-Arginino)succinate <=> L-Arginine + Fumarate. N-(L-Arginino)succinate <=> Fumarate + L-Arginine (R01086, EC 4.3.2.1). Catalysed by argininosuccinate lyase: argH (D0436_01560).

Reaction sequence 53:
1) L-Serine <=> O-Acetyl-L-serine. L-Serine + Acetyl-CoA <=> O-Acetyl-L-serine + CoA (R00586, EC 2.3.1.30). Catalysed by serine O-acetyltransferase: cysE (D0436_12080).
2) O-Acetyl-L-serine + Hydrogen sulfide <=> L-Cysteine. O-Acetyl-L-serine + Hydrogen sulfide <=> L-Cysteine + Acetate (R00897, EC 2.5.1.47). Catalysed by cysteine synthase: cysK (D0436_08990).

Reaction sequence 54:
1) L-Glutamate <=> gamma-L-Glutamyl-L-cysteine. ATP + L-Glutamate + L-Cysteine <=> ADP + Orthophosphate + gamma-L-Glutamyl-L-cysteine (R00894, EC 6.3.2.2). Catalysed by glutamate---cysteine ligase: gshA (D0436_17160).
2) gamma-L-Glutamyl-L-cysteine <=> Glutathione. ATP + gamma-L-Glutamyl-L-cysteine + Glycine <=> ADP + Orthophosphate + Glutathione (R00497, EC 6.3.2.3). Catalysed by glutathione synthase: gshB (D0436_18685).

Reaction sequence 55:
1) Acetyl-CoA <=> Acetyl phosphate. Acetyl-CoA + Orthophosphate <=> CoA + Acetyl phosphate (R00230, EC 2.3.1.8). Catalysed by phosphate acetyltransferase: pta (D0436_08820).
2) Acetyl phosphate <=> Acetate. ATP + Acetate <=> ADP + Acetyl phosphate (R00315, EC 2.7.2.1). Catalysed by acetate kinase: ackA (D0436_08825).

Reaction sequence 56:
1) L-Proline <=> (S)-1-Pyrroline-5-carboxylate. L-Proline + Quinone <=> (S)-1-Pyrroline-5-carboxylate + Hydroquinone (R01253, EC 1.5.5.2). Catalysed by RHH-type transcriptional regulator, proline utilization regulon repressor / proline dehydrogenase / delta 1-pyrroline-5-carboxylate dehydrogenase: putA (D0436_05560).
2) (S)-1-Pyrroline-5-carboxylate <=> L-Glutamate 5-semialdehyde. L-Glutamate 5-semialdehyde <=> (S)-1-Pyrroline-5-carboxylate + H2O (R03314). Non-enzymatic.
3) L-Glutamate 5-semialdehyde <=> L-Glutamate. L-Glutamate 5-semialdehyde + NADP+ + H2O <=> L-Glutamate + NADPH + H+ (R13148, EC 1.2.1.88). Catalysed by RHH-type transcriptional regulator, proline utilization regulon repressor / proline dehydrogenase / delta 1-pyrroline-5-carboxylate dehydrogenase: putA.

Reaction sequence 57:
1) GDP-mannose <=> GDP-4-dehydro-6-deoxy-D-mannose. GDP-mannose <=> GDP-4-dehydro-6-deoxy-D-mannose + H2O (R00888, EC 4.2.1.47). Catalysed by GDPmannose 4,6-dehydratase: gmd (D0436_07830).
2) GDP-4-dehydro-6-deoxy-D-mannose <=> GDP-L-fucose. GDP-L-fucose + NADP+ <=> GDP-4-dehydro-6-deoxy-D-mannose + NADPH + H+ (R05692, EC 1.1.1.271). Catalysed by GDP-L-fucose synthase: D0436_07835.

Reaction sequence 58:
1) UDP-glucose <=> UDP-glucuronate. UDP-glucose + H2O + 2 NAD+ <=> UDP-glucuronate + 2 NADH + 2 H+ (R00286, EC 1.1.1.22). Catalysed by UDPglucose 6-dehydrogenase: D0436_21565.
2) UDP-glucuronate <=> UDP-D-galacturonate (R01385, EC 5.1.3.6). Catalysed by UDP-glucuronate 4-epimerase: D0436_21570.

Reaction sequence 59 (genes listed for only part of it):
1) CO2 + D-Ribulose 1,5-bisphosphate <=> 3-Phospho-D-glycerate. Reaction R00024. No gene is listed for this step.
2) 3-Phospho-D-glycerate <=> 3-Phospho-D-glyceroyl phosphate. Reaction R01512 (D0436_18175), as in step 4 of reaction sequence 20.
3) 3-Phospho-D-glyceroyl phosphate <=> D-Glyceraldehyde 3-phosphate. Reaction R01061 (gap, D0436_10095), as in step 5 of reaction sequence 20.
4) D-Glyceraldehyde 3-phosphate <=> Glycerone phosphate. Reaction R01015 (tpiA), as in step 6 of reaction sequence 20.
5) D-Glyceraldehyde 3-phosphate + Glycerone phosphate <=> D-Fructose 1,6-bisphosphate. Reaction R01068 (fba), as in step 7 of reaction sequence 20.
6) D-Fructose 1,6-bisphosphate <=> D-Fructose 6-phosphate. Reaction R00762 (D0436_18945), as in step 8 of reaction sequence 20.
7) D-Fructose 6-phosphate + D-Glyceraldehyde 3-phosphate <=> D-Erythrose 4-phosphate + D-Xylulose 5-phosphate. Reaction R01067 (tkt), as in step 8 of reaction sequence 6.
8) D-Erythrose 4-phosphate + Glycerone phosphate <=> Sedoheptulose 1,7-bisphosphate. Sedoheptulose 1,7-bisphosphate <=> Glycerone phosphate + D-Erythrose 4-phosphate (R01829, EC 4.1.2.13). Catalysed by fructose-bisphosphate aldolase, class II: fba.
9) From the product of step 7: D-Erythrose 4-phosphate + D-Fructose 6-phosphate <=> Sedoheptulose 7-phosphate + D-Glyceraldehyde 3-phosphate. Reaction R08575 (tal), as in step 7 of reaction sequence 6.
10) From the product of step 8: Sedoheptulose 1,7-bisphosphate <=> Sedoheptulose 7-phosphate. Reaction R01845. No gene is listed for this step.
11) Sedoheptulose 7-phosphate + D-Glyceraldehyde 3-phosphate <=> D-Ribose 5-phosphate + D-Xylulose 5-phosphate. Reaction R01641 (tkt), as in step 6 of reaction sequence 6.
12) D-Ribose 5-phosphate <=> D-Ribulose 5-phosphate. Reaction R01056 (rpiA), as in step 5 of reaction sequence 6.
13) From the product of step 11: D-Xylulose 5-phosphate <=> D-Ribulose 5-phosphate. Reaction R01529 (rpe), as in step 4 of reaction sequence 6.
14) D-Ribulose 5-phosphate <=> D-Ribulose 1,5-bisphosphate. ATP + D-Ribulose 5-phosphate <=> ADP + D-Ribulose 1,5-bisphosphate (R01523, EC 2.7.1.19). Catalysed by phosphoribulokinase: D0436_18455.

Reaction sequence 60 (genes listed for only part of it):
1) Acetyl-CoA <=> Pyruvate. Reaction R01196 or R10866. No gene is listed for this step.
2) Pyruvate <=> Phosphoenolpyruvate. ATP + Pyruvate + H2O <=> AMP + Phosphoenolpyruvate + Orthophosphate (R00199, EC 2.7.9.2). Catalysed by pyruvate, water dikinase: ppsA (D0436_11720).
3) Phosphoenolpyruvate <=> Oxaloacetate. Orthophosphate + Oxaloacetate <=> H2O + Phosphoenolpyruvate + CO2 (R00345, EC 4.1.1.31). Catalysed by phosphoenolpyruvate carboxylase: ppc (D0436_01535).
4) Oxaloacetate <=> (S)-Malate. Reaction R00342 (mdh), as in step 10 of reaction sequence 3.
5) (S)-Malate <=> Fumarate. Reaction R01082 (D0436_12350), as in step 9 of reaction sequence 3.
6) Fumarate <=> Succinate. Reaction R02164 (D0436_02860, sdhA, D0436_09490, sdhC, sdhD, D0436_02865, D0436_02850, D0436_02855), as in step 8 of reaction sequence 3.
7) Succinate <=> Succinyl-CoA. Reaction R00405 (sucD, sucC), as in step 7 of reaction sequence 3.
8) Succinyl-CoA <=> 2-Oxoglutarate. Reaction R01197. No gene is listed for this step.
9) 2-Oxoglutarate <=> Isocitrate. Reaction R00267 (D0436_11655), as in step 3 of reaction sequence 3.
10) Isocitrate <=> cis-Aconitate. Reaction R01900 (acnB), as in step 2 of reaction sequence 3.
11) cis-Aconitate <=> Citrate. Reaction R01325 (acnB), as in step 2 of reaction sequence 3.
12) Citrate <=> (3S)-Citryl-CoA. Reaction R01322. No gene is listed for this step.
13) (3S)-Citryl-CoA <=> Oxaloacetate + Acetyl-CoA. Reaction R00354. No gene is listed for this step.

Reaction sequence 61 (genes listed for only part of it):
1) D-Glyceraldehyde 3-phosphate + Pyruvate <=> 1-Deoxy-D-xylulose 5-phosphate. Pyruvate + D-Glyceraldehyde 3-phosphate <=> 1-Deoxy-D-xylulose 5-phosphate + CO2 (R05636, EC 2.2.1.7). Catalysed by 1-deoxy-D-xylulose-5-phosphate synthase: dxs (D0436_15420).
2) 1-Deoxy-D-xylulose 5-phosphate <=> 2-C-Methyl-D-erythritol 4-phosphate. 2-C-Methyl-D-erythritol 4-phosphate + NADP+ <=> 1-Deoxy-D-xylulose 5-phosphate + NADPH + H+ (R05688, EC 1.1.1.267). Catalysed by 1-deoxy-D-xylulose-5-phosphate reductoisomerase: ispC (D0436_14960).
3) 2-C-Methyl-D-erythritol 4-phosphate <=> 4-(Cytidine 5'-diphospho)-2-C-methyl-D-erythritol. 2-C-Methyl-D-erythritol 4-phosphate + CTP <=> 4-(Cytidine 5'-diphospho)-2-C-methyl-D-erythritol + Diphosphate (R05633, EC 2.7.7.60). Catalysed by 2-C-methyl-D-erythritol 4-phosphate cytidylyltransferase: ispD (D0436_16640).
4) 4-(Cytidine 5'-diphospho)-2-C-methyl-D-erythritol <=> 2-Phospho-4-(cytidine 5'-diphospho)-2-C-methyl-D-erythritol. 4-(Cytidine 5'-diphospho)-2-C-methyl-D-erythritol + ATP <=> 2-Phospho-4-(cytidine 5'-diphospho)-2-C-methyl-D-erythritol + ADP (R05634, EC 2.7.1.148). Catalysed by 4-diphosphocytidyl-2-C-methyl-D-erythritol kinase: ispE (D0436_05280).
5) 2-Phospho-4-(cytidine 5'-diphospho)-2-C-methyl-D-erythritol <=> 2-C-Methyl-D-erythritol 2,4-cyclodiphosphate. 2-Phospho-4-(cytidine 5'-diphospho)-2-C-methyl-D-erythritol <=> 2-C-Methyl-D-erythritol 2,4-cyclodiphosphate + CMP (R05637, EC 4.6.1.12). Catalysed by 2-C-methyl-D-erythritol 2,4-cyclodiphosphate synthase: ispF (D0436_16635).
6) 2-C-Methyl-D-erythritol 2,4-cyclodiphosphate <=> 1-Hydroxy-2-methyl-2-butenyl 4-diphosphate. 2-C-Methyl-D-erythritol 2,4-cyclodiphosphate + 2 Reduced ferredoxin <=> 1-Hydroxy-2-methyl-2-butenyl 4-diphosphate + H2O + 2 Oxidized ferredoxin (R08689, EC 1.17.7.1). Catalysed by (E)-4-hydroxy-3-methylbut-2-enyl-diphosphate synthase: ispG (D0436_07330). Alternatively: 1-Hydroxy-2-methyl-2-butenyl 4-diphosphate + H2O + Oxidized flavodoxin <=> 2-C-Methyl-D-erythritol 2,4-cyclodiphosphate + Reduced flavodoxin (R10859, EC 1.17.7.3). Catalysed by (E)-4-hydroxy-3-methylbut-2-enyl-diphosphate synthase: ispG.
7) 1-Hydroxy-2-methyl-2-butenyl 4-diphosphate <=> Isopentenyl diphosphate. 1-Hydroxy-2-methyl-2-butenyl 4-diphosphate + 2 Reduced ferredoxin + 2 H+ <=> Isopentenyl diphosphate + 2 Oxidized ferredoxin + H2O (R05884, EC 1.17.7.4). Catalysed by 4-hydroxy-3-methylbut-2-en-1-yl diphosphate reductase: ispH (D0436_17030).
8) Isopentenyl diphosphate <=> Dimethylallyl diphosphate. Reaction R01123. No gene is listed for this step.

Reaction sequence 62 (genes listed for only part of it):
1) Malonyl-[acyl-carrier protein] <=> Malonyl-[acp] methyl ester. S-Adenosyl-L-methionine + Malonyl-[acyl-carrier protein] <=> S-Adenosyl-L-homocysteine + Malonyl-[acp] methyl ester (R09543, EC 2.1.1.197). Catalysed by malonyl-CoA O-methyltransferase: bioC (D0436_13435).
2) Malonyl-[acp] methyl ester <=> 3-Ketoglutaryl-[acp] methyl ester. Malonyl-[acp] methyl ester + Malonyl-[acyl-carrier protein] <=> 3-Ketoglutaryl-[acp] methyl ester + CO2 + Acyl-carrier protein (R10115, EC 2.3.1.179, 2.3.1.41). Catalysed by 3-oxoacyl-[acyl-carrier-protein] synthase I: D0436_01920, fabB; 3-oxoacyl-[acyl-carrier-protein] synthase II: fabF.
3) 3-Ketoglutaryl-[acp] methyl ester <=> 3-Hydroxyglutaryl-[acp] methyl ester. 3-Ketoglutaryl-[acp] methyl ester + NADPH + H+ <=> 3-Hydroxyglutaryl-[acp] methyl ester + NADP+ (R10116, EC 1.1.1.100). Catalysed by 3-oxoacyl-[acyl-carrier protein] reductase: D0436_01910, fabG, D0436_14745.
4) 3-Hydroxyglutaryl-[acp] methyl ester <=> Enoylglutaryl-[acp] methyl ester. 3-Hydroxyglutaryl-[acp] methyl ester <=> Enoylglutaryl-[acp] methyl ester + H2O (R10117, EC 4.2.1.59). Catalysed by 3-hydroxyacyl-[acyl-carrier-protein] dehydratase: fabZ.
5) Enoylglutaryl-[acp] methyl ester <=> Glutaryl-[acp] methyl ester. Reaction R10118. No gene is listed for this step.
6) Glutaryl-[acp] methyl ester <=> 3-Ketopimeloyl-[acp] methyl ester. Glutaryl-[acp] methyl ester + Malonyl-[acyl-carrier protein] <=> 3-Ketopimeloyl-[acp] methyl ester + CO2 + Acyl-carrier protein (R10119, EC 2.3.1.179, 2.3.1.41). Catalysed by 3-oxoacyl-[acyl-carrier-protein] synthase I: D0436_01920, fabB; 3-oxoacyl-[acyl-carrier-protein] synthase II: fabF.
7) 3-Ketopimeloyl-[acp] methyl ester <=> 3-Hydroxypimeloyl-[acp] methyl ester. 3-Ketopimeloyl-[acp] methyl ester + NADPH + H+ <=> 3-Hydroxypimeloyl-[acp] methyl ester + NADP+ (R10120, EC 1.1.1.100). Catalysed by 3-oxoacyl-[acyl-carrier protein] reductase: D0436_01910, fabG, D0436_14745.
8) 3-Hydroxypimeloyl-[acp] methyl ester <=> Enoylpimeloyl-[acp] methyl ester. 3-Hydroxypimeloyl-[acp] methyl ester <=> Enoylpimeloyl-[acp] methyl ester + H2O (R10121, EC 4.2.1.59). Catalysed by 3-hydroxyacyl-[acyl-carrier-protein] dehydratase: fabZ.
9) Enoylpimeloyl-[acp] methyl ester <=> Pimeloyl-[acyl-carrier protein] methyl ester. Reaction R10122. No gene is listed for this step.
10) Pimeloyl-[acyl-carrier protein] methyl ester <=> Pimeloyl-[acyl-carrier protein]. Pimeloyl-[acyl-carrier protein] methyl ester + H2O <=> Pimeloyl-[acyl-carrier protein] + Methanol (R09725, EC 3.1.1.85). Catalysed by pimeloyl-[acyl-carrier protein] methyl ester esterase: bioH (D0436_21050).

Reaction sequence 63 (genes listed for only part of it):
1) Glycine <=> L-Serine. Reaction R00945 (D0436_16770), as in step 1 of reaction sequence 38.
2) L-Serine <=> Hydroxypyruvate. L-Serine + Glyoxylate <=> Hydroxypyruvate + Glycine (R00588, EC 2.6.1.45). Catalysed by alanine-glyoxylate transaminase / serine-glyoxylate transaminase / serine-pyruvate transaminase: D0436_02065.
3) Hydroxypyruvate <=> D-Glycerate. D-Glycerate + NAD+ <=> Hydroxypyruvate + NADH + H+ (R01388, EC 1.1.1.29). Catalysed by glycerate dehydrogenase: D0436_17395.
4) D-Glycerate <=> 2-Phospho-D-glycerate. D-Glycerate + ATP <=> 2-Phospho-D-glycerate + ADP (R08572, EC 2.7.1.165). Catalysed by glycerate 2-kinase: D0436_14375.
5) 2-Phospho-D-glycerate <=> Phosphoenolpyruvate. Reaction R00658 (eno), as in step 2 of reaction sequence 20.
6) Phosphoenolpyruvate <=> Oxaloacetate. Reaction R00345 (ppc), as in step 3 of reaction sequence 60.
7) Oxaloacetate <=> (S)-Malate. Reaction R00342 (mdh), as in step 10 of reaction sequence 3.
8) (S)-Malate <=> L-Malyl-CoA. Reaction R01256. No gene is listed for this step.
9) L-Malyl-CoA <=> Glyoxylate. Reaction R00473. No gene is listed for this step.
10) Glyoxylate <=> Glycine. Reaction R00588 (D0436_02065), as in step 2 of reaction sequence 63.

Reaction sequence 64 (genes listed for only part of it):
1) L-Methionine <=> S-Adenosyl-L-methionine. Orthophosphate + Diphosphate + S-Adenosyl-L-methionine <=> ATP + L-Methionine + H2O (R00177, EC 2.5.1.6). Catalysed by S-adenosylmethionine synthetase: D0436_19890, metK (D0436_18190).
2) S-Adenosyl-L-methionine <=> S-Adenosylmethioninamine. S-Adenosyl-L-methionine + H+ <=> S-Adenosylmethioninamine + CO2 (R00178, EC 4.1.1.50). Catalysed by S-adenosylmethionine decarboxylase: D0436_09255.
3) S-Adenosylmethioninamine <=> 5'-Methylthioadenosine. S-Adenosylmethioninamine + Putrescine <=> 5'-Methylthioadenosine + Spermidine (R01920, EC 2.5.1.16). Catalysed by spermidine synthase: D0436_05610.
4) 5'-Methylthioadenosine <=> 5-Methylthio-D-ribose. 5'-Methylthioadenosine + H2O <=> Adenine + 5-Methylthio-D-ribose (R01401, EC 3.2.2.9). Catalysed by adenosylhomocysteine nucleosidase: D0436_16175.
5) 5-Methylthio-D-ribose <=> S-Methyl-5-thio-D-ribose 1-phosphate. Reaction R04143. No gene is listed for this step.
  Alternative to steps 4-5: 5'-Methylthioadenosine <=> S-Methyl-5-thio-D-ribose 1-phosphate. 5'-Methylthioadenosine + Orthophosphate <=> Adenine + S-Methyl-5-thio-D-ribose 1-phosphate (R01402, EC 2.4.2.28). Catalysed by purine-nucleoside/S-methyl-5'-thioadenosine phosphorylase / adenosine deaminase: pgeF (D0436_17220).
6) S-Methyl-5-thio-D-ribose 1-phosphate <=> S-Methyl-5-thio-D-ribulose 1-phosphate. Reaction R04420. No gene is listed for this step.
7) S-Methyl-5-thio-D-ribulose 1-phosphate <=> 2,3-Diketo-5-methylthiopentyl-1-phosphate. Reaction R07392. No gene is listed for this step.
8) 2,3-Diketo-5-methylthiopentyl-1-phosphate <=> 2-Hydroxy-3-keto-5-methylthiopentenyl-1-phosphate. Reaction R07393. No gene is listed for this step.
9) 2-Hydroxy-3-keto-5-methylthiopentenyl-1-phosphate <=> 1,2-Dihydroxy-5-(methylthio)pent-1-en-3-one. Reaction R07394. No gene is listed for this step.
  Alternative to steps 8-9: 2,3-Diketo-5-methylthiopentyl-1-phosphate <=> 1,2-Dihydroxy-5-(methylthio)pent-1-en-3-one. 2,3-Diketo-5-methylthiopentyl-1-phosphate + H2O <=> 1,2-Dihydroxy-5-(methylthio)pent-1-en-3-one + Orthophosphate (R07395, EC 3.1.3.77). Catalysed by enolase-phosphatase E1: mtnC (D0436_00640).
10) 1,2-Dihydroxy-5-(methylthio)pent-1-en-3-one <=> 4-Methylthio-2-oxobutanoic acid. Reaction R07364. No gene is listed for this step.
11) 4-Methylthio-2-oxobutanoic acid <=> L-Methionine. 4-Methylthio-2-oxobutanoic acid + L-Glutamate <=> L-Methionine + 2-Oxoglutarate (R07396, EC 2.6.1.57). Catalysed by aromatic-amino-acid transaminase: D0436_10060.

Reaction sequence 65 (genes listed for only part of it):
1) D-Ribulose 1,5-bisphosphate <=> 2-Phosphoglycolate + 3-Phospho-D-glycerate. Reaction R03140. No gene is listed for this step.
2) 2-Phosphoglycolate <=> Glycolate. 2-Phosphoglycolate + H2O <=> Glycolate + Orthophosphate (R01334, EC 3.1.3.18). Catalysed by phosphoglycolate phosphatase: D0436_01630, D0436_13685.
3) Glycolate + Oxygen <=> Glyoxylate + Hydrogen peroxide. Reaction R00475. No gene is listed for this step.
4) Hydrogen peroxide => Oxygen. 2 Hydrogen peroxide <=> Oxygen + 2 H2O (R00009, EC 1.11.1.6). Catalysed by catalase: katB (D0436_05985), D0436_14365.
5) From the product of step 3: Glyoxylate + L-Glutamate <=> 2-Oxoglutarate + Glycine. Glycine + 2-Oxoglutarate <=> Glyoxylate + L-Glutamate (R00372, EC 2.6.1.44). Catalysed by alanine-glyoxylate transaminase / serine-glyoxylate transaminase / serine-pyruvate transaminase: D0436_02065.
  Alternative to step 5: Glyoxylate <=> Glycine. L-Alanine + Glyoxylate <=> Pyruvate + Glycine (R00369, EC 2.6.1.44). Catalysed by alanine-glyoxylate transaminase / serine-glyoxylate transaminase / serine-pyruvate transaminase: D0436_02065.
6) Glycine <=> L-Serine. Reaction R00945 (D0436_16770), as in step 1 of reaction sequence 38.
7) L-Serine + Glyoxylate <=> Hydroxypyruvate + Glycine. Reaction R00588 (D0436_02065), as in step 2 of reaction sequence 63.
8) Hydroxypyruvate <=> D-Glycerate. Reaction R01388 (D0436_17395), as in step 3 of reaction sequence 63.
9) D-Glycerate <=> 3-Phospho-D-glycerate. Reaction R01514. No gene is listed for this step.
10) From the product of step 7: Glycine <=> Ammonia. Reaction R01221 (gcvP, lpdA, gcvT, gcvH), as in step 4 of reaction sequence 42.

Reaction sequence 66 (genes listed for only part of it):
1) L-Glutamyl-tRNA(Glu) <=> (S)-4-Amino-5-oxopentanoate. Reaction R04109 (hemA), as in step 2 of reaction sequence 8.
2) (S)-4-Amino-5-oxopentanoate <=> 5-Aminolevulinate. Reaction R02272 (hemL), as in step 3 of reaction sequence 8.
3) 5-Aminolevulinate <=> Porphobilinogen. Reaction R00036 (hemB), as in step 4 of reaction sequence 8.
4) Porphobilinogen <=> Hydroxymethylbilane. Reaction R00084 (hemC), as in step 5 of reaction sequence 8.
5) Hydroxymethylbilane <=> Uroporphyrinogen III. Reaction R03165 (D0436_20460), as in step 6 of reaction sequence 8.
6) Uroporphyrinogen III <=> Precorrin 2. 2 S-Adenosyl-L-methionine + Uroporphyrinogen III <=> 2 S-Adenosyl-L-homocysteine + Precorrin 2 (R03194, EC 2.1.1.107). Catalysed by uroporphyrin-III C-methyltransferase: cobA (D0436_05780); uroporphyrin-III C-methyltransferase: D0436_20465.
7) Precorrin 2 <=> Sirohydrochlorin. Precorrin 2 + NAD+ <=> Sirohydrochlorin + NADH + H+ (R03947, EC 1.3.1.76). Catalysed by precorrin-2 dehydrogenase: D0436_08255.
8) Sirohydrochlorin <=> Siroheme. Reaction R02864. No gene is listed for this step.

Reaction sequence 67 (genes listed for only part of it):
1) GTP <=> Formamidopyrimidine nucleoside triphosphate. Reaction R00428 (folE), as in step 1 of reaction sequence 4.
2) Formamidopyrimidine nucleoside triphosphate <=> 2,5-Diaminopyrimidine nucleoside triphosphate. Reaction R05046 (folE), as in step 2 of reaction sequence 4.
3) 2,5-Diaminopyrimidine nucleoside triphosphate <=> 2,5-Diamino-6-(5'-triphosphoryl-3',4'-trihydroxy-2'-oxopentyl)-amino-4-oxopyrimidine. Reaction R05048 (folE), as in step 3 of reaction sequence 4.
4) 2,5-Diamino-6-(5'-triphosphoryl-3',4'-trihydroxy-2'-oxopentyl)-amino-4-oxopyrimidine <=> 7,8-Dihydroneopterin 3'-triphosphate. Reaction R04639 (folE), as in step 4 of reaction sequence 4.
5) 7,8-Dihydroneopterin 3'-triphosphate <=> 6-Carboxy-5,6,7,8-tetrahydropterin. Reaction R09959. No gene is listed for this step.
6) 6-Carboxy-5,6,7,8-tetrahydropterin <=> 7-Carboxy-7-carbaguanine. 6-Carboxy-5,6,7,8-tetrahydropterin <=> 7-Carboxy-7-carbaguanine + Ammonia (R10002, EC 4.3.99.3). Catalysed by 7-carboxy-7-deazaguanine synthase: queE (D0436_10940).

This pathway is Metabolic pathways - Shewanella decolorationis.
KEGG pathway sdeo01100
